Porphyrin and chlorophyll metabolism in Roseburia intestinalis XB6B4
Subsystem of Path2Models BMID000000142310, a genome-scale metabolic model of Roseburia intestinalis XB6B4. It holds 26 reactions and 17 genes.
The model assigns no subsystems; reactions are grouped by the KEGG pathway of their KEGG reaction, so a group may be only a fragment of its pathway. Arrows are two-way because the pipeline did not curate directions.

1. Bilirubin beta-diglucuronide glucuronosohydrolase (MNXR59751_i), EC 1.-.-.-, 3.2.1.31
   bis(beta-glucosyluronate)bilirubin + 2 H2O + 3 AH2 <-> 2 D-glucopyranuronate + 3 an oxidized electron acceptor + D-Urobilinogen  (intracellular)
   Genes: RO1_22110

2. S-Adenosyl-L-methionine:uroporphyrin-III C-methyltransferase (MNXR55914_i), EC 4.99.1.4
   H(+) + 2 H(+) + siroheme <-> Fe(2+) + sirohydrochlorin  (intracellular)
   Genes: RO1_41520

3. S-Adenosyl-L-methionine:uroporphyrin-III C-methyltransferase (MNXR32398_i), EC 1.3.1.76, 2.1.1.107
   H(+) + NADH(2-) + sirohydrochlorin <-> NAD(+) + dihydrosirohydrochlorin  (intracellular)
   Genes: RO1_41520

4. S-adenosyl-L-methionine:uroporphyrin-III C-methyltransferase (MNXR32574_i), EC 2.1.1.107
   H(+) + 2 S-adenosyl-L-homocysteine + dihydrosirohydrochlorin <-> 2 S-adenosyl-L-methionine + uroporphyrinogen III(8-)  (intracellular)
   Genes: RO1_41520

5. coproporphyrinogen-III:S-adenosyl-L-methionine oxidoreductase(decarboxylating) (MNXR1273_i), EC 1.3.99.22
   2 CO(2) + 2 5'-deoxyadenosine + protoporphyrinogen(2-) + 2 L-methionine zwitterion <-> 2 S-adenosyl-L-methionine + coproporphyrinogen III(4-)  (intracellular)
   Genes: RO1_07730 or RO1_21870

6. R05809 (MNXR30917_i), EC 2.1.1.131
   S-adenosyl-L-homocysteine + cobalt-precorrin 4 <-> S-adenosyl-L-methionine + cobalt-precorrin 3  (intracellular)
   Genes: RO1_08380

7. cobalt-precorrin-4 methyltransferase (MNXR30918_i), EC 2.1.1.133
   H(+) + S-adenosyl-L-homocysteine + cobalt-precorrin 5 <-> S-adenosyl-L-methionine + cobalt-precorrin 4  (intracellular)
   Genes: RO1_08360

8. S-adenosyl-L-methionine:precorrin-3B C17-methyltransferase (MNXR4114_i), EC 2.1.1.131
   2 H(+) + precorrin-4(8-) + S-adenosyl-L-homocysteine <-> precorrin-3B(7-) + S-adenosyl-L-methionine  (intracellular)
   Genes: RO1_08380

9. S-adenosyl-L-methionine:precorrin-4 C11 methyltransferase (MNXR4113_i), EC 2.1.1.133
   H(+) + precorrin-5(8-) + S-adenosyl-L-homocysteine <-> precorrin-4(8-) + S-adenosyl-L-methionine  (intracellular)
   Genes: RO1_08360

10. S-Adenosyl-L-methionine:1-precorrin-6Y C5,15-methyltransferase (C-12-decarboxylating) (MNXR32100_i), EC 2.1.1.132
   2 H(+) + CO(2) + precorrin-8X(7-) + 2 S-adenosyl-L-homocysteine <-> 2 S-adenosyl-L-methionine + precorrin-6B  (intracellular)
   Genes: RO1_08390

11. S-adenosyl-L-methionine:cobalt-precorrin-5B (C1)-methyltransferase (MNXR60511_i), EC 2.1.1.195
   2 H(+) + S-adenosyl-L-homocysteine + cobalt-precorrin-6A <-> S-adenosyl-L-methionine + Cobalt-precorrin 5B  (intracellular)
   Genes: RO1_08350

12. cobalt-precorrin 5A acylhydrolase (MNXR60510_i), EC 3.7.1.12
   H(+) + acetaldehyde + Cobalt-precorrin 5B <-> 2 H(+) + H2O + cobalt-precorrin 5  (intracellular)
   Genes: RO1_08370

13. Coproporphyrinogen:oxygen oxidoreductase(decarboxylating) (MNXR1272_i), EC 1.3.3.3
   2 H(+) + dioxygen + coproporphyrinogen III(4-) <-> 2 CO(2) + 2 H2O + protoporphyrinogen(2-)  (intracellular)
   Genes: RO1_07730 or RO1_21870

14. L-threonine-O-3-phosphate carboxy-lyase (MNXR5061_i), EC 4.1.1.81
   H(+) + O-phosphonato-L-threonine(2-) <-> CO(2) + (R)-1-ammoniopropan-2-yl phosphate(1-)  (intracellular)
   Genes: RO1_09020

15. adenosylcobyric acid:(R)-1-aminopropan-2-yl phosphate ligase (MNXR469_i), EC 6.3.1.10
   H(+) + ADP + adenosylcobinamide phosphate(1-) + phosphate <-> (R)-1-ammoniopropan-2-yl phosphate(1-) + ATP + adenosylcobyrate  (intracellular)
   Genes: RO1_12910

16. R05225 (MNXR36170_i), EC 6.3.5.10
   4 H(+) + 4 ADP + adenosylcobyrate + 4 L-glutamate + 4 phosphate <-> adenosylcob(III)yrinate a,c-diamide + 4 H2O + 4 ATP + 4 L-glutamine zwitterion  (intracellular)
   Genes: RO1_12850

17. R05224 (MNXR36169_i), EC 6.3.5.9
   2 H2O + 2 ATP + 2 L-glutamine zwitterion + hydrogenobyrinate <-> 2 H(+) + 2 ADP + 2 L-glutamate + 2 phosphate + hydrogenobyrinate a,c-diamide  (intracellular)
   Genes: RO1_08400

18. L-glutamate:tRNA(Glu) ligase (AMP-forming) (MNXR48752_i), EC 6.1.1.17, 6.1.1.24
   ATP + L-glutamate + tRNA(Glu) <-> diphosphate(3-) + AMP + L-glutamyl-tRNA(Glu)  (intracellular)
   Genes: RO1_09160

19. R05222 (MNXR356_i), EC 2.7.7.62
   H(+) + GTP + adenosylcobinamide phosphate(1-) <-> diphosphate(3-) + adenosylcobinamide-GDP  (intracellular)
   Genes: RO1_12870

20. R05223 (MNXR496_i), EC 2.7.8.26
   H(+) + GMP(3-) + adenosylcobalamin <-> adenosylcobinamide-GDP + alpha-ribazole  (intracellular)
   Genes: RO1_12880

21. cobyrinate:L-glutamine amido-ligase (ADP-forming) (MNXR36227_i), EC 6.3.5.11
   2 H(+) + 2 ADP + 2 L-glutamate + 2 phosphate + cob(II)yrinic acid a,c diamide(4-) <-> cob(II)yrinate(6-) + 2 H2O + 2 ATP + 2 L-glutamine zwitterion  (intracellular)
   Genes: RO1_08400

22. adenosylcobyric acid:(R)-1-aminopropan-2-ol ligase (ADP-forming) (MNXR468_i), EC 6.3.1.10
   H(+) + adenosylcobinamide + ADP + phosphate <-> (2R)-2-hydroxypropylammonium + ATP + adenosylcobyrate  (intracellular)
   Genes: RO1_12910

23. adenosylcobinamide amidohydrolase (MNXR494_i), EC 3.5.1.90
   H2O + adenosylcobinamide <-> (2R)-2-hydroxypropylammonium + adenosylcobyrate  (intracellular)
   Genes: RO1_12910

24. Nicotinate-nucleotide:dimethylbenzimidazole phospho-D-ribosyltransferase (MNXR3837_i), EC 2.4.2.21
   H(+) + alpha-ribazole 5'-phosphate(2-) + nicotinate <-> 5,6-dimethylbenzimidazole + nicotinate beta-D-ribonucleotide  (intracellular)
   Genes: RO1_12860

25. R05221 (MNXR495_i), EC 2.7.1.156
   H(+) + ADP + adenosylcobinamide phosphate(1-) <-> ATP + adenosylcobinamide  (intracellular)
   Genes: RO1_12870

26. R06558 (MNXR60183_i), EC 2.7.1.156
   H(+) + GTP + adenosylcobinamide <-> H(+) + GDP(2-) + adenosylcobinamide phosphate(1-)  (intracellular)
   Genes: RO1_12870

Genes: RO1_07730, RO1_21870, RO1_22110, RO1_41520, RO1_09160, RO1_08380, RO1_08360, RO1_08400, RO1_12850, RO1_12870, RO1_09020, RO1_12880, RO1_12860, RO1_12910, RO1_08390, RO1_08370, RO1_08350